One subsystem of NT5004 (franciscozorrilla/melanie_screen_GEMs), a genome-scale metabolic model of an organism or community that the file does not name: 4 reactions and 3 genes.
The model file names no subsystems; reactions are grouped by the subsystem or pathway that their identifiers have in BiGG, VMH, KEGG or MetaCyc, so a group may be only a fragment of its pathway.

reaction | equation | compartment | EC | gene rule | PMID
Alpha-glucuronidase, de-branching xylan | H2O + Xylan (4 backbone units, 1 glcur side chain) <-> D-Glucuronate + Xylotetraose | cytosol | - | NZ_CP040530_1_481 | -
Exo-xylosidase | 3 H2O + Xylotetraose <-> 4 D-Xylose | cytosol | - | NZ_CP040530_1_1199 or NZ_CP040530_1_2623 | -
Exo-xylosidase | 2 H2O + Xylotriose <-> 3 D-Xylose | cytosol | - | NZ_CP040530_1_1199 or NZ_CP040530_1_2623 | -
Exo-xylosidase | H2O + Xylobiose <-> 2 D-Xylose | cytosol | - | NZ_CP040530_1_1199 or NZ_CP040530_1_2623 | -

Genes: NZ_CP040530_1_481, NZ_CP040530_1_1199, NZ_CP040530_1_2623

Subsystem: Xylan Metabolism